AGORA2 Klebsiella pneumoniae ATCC 25955: Galactose metabolism
Organism: Klebsiella pneumoniae ATCC 25955
12 reactions and 25 genes.
Reactions are grouped by the subsystem they have in other AGORA2 strains.

reaction | equation | compartment | EC | gene rule | PMID
GAL6PI: galactose-6-phosphate isomerase | 6-Phospho-D-galactose <=> D-Tagatose 6-phosphate | cytoplasm | 5.3.1.26 | WP_011977645.1 or K685_RS0106010 | -
GALCTND: galactonate dehydratase | D-Galactonate => 2-Dehydro-3-deoxy-D-galactonate + H2O | cytoplasm | 4.2.1.6 | K685_RS0101530 or K685_RS0101530 | -
DDGALK: 2-dehydro-3-deoxygalactonokinase | 2-Dehydro-3-deoxy-D-galactonate + ATP => 2-Dehydro-3-deoxy-D-galactonate 6-phosphate + ADP + H+ | cytoplasm | 2.7.1.58 | K685_RS0101520 or K685_RS0106645 | -
DDPGALA: 2-dehydro-3-deoxy-6-phosphogalactonate aldolase | 2-Dehydro-3-deoxy-D-galactonate 6-phosphate <=> Glyceraldehyde 3-phosphate + Pyruvate | cytoplasm | 4.1.2.21 | K685_RS0101525 or K685_RS0106640 or K685_RS0103625 | -
KLGH: 3-Ketolactose galactohydrolase | 3-Ketolactose + H2O <=> 3-Keto-beta-D-galactose + beta D-glucose | cytoplasm | - | K685_RS0109795 or K685_RS0120760 or WP_004222103.1 or K685_RS0112370 or WP_004147366.1 or K685_RS0114665 | -
LACZ: b-galactosidase | H2O + Lactose => D-Galactose + D-glucose | cytoplasm | 3.2.1.23 | K685_RS0112370 or WP_004147366.1 or WP_004222103.1 or K685_RS0120760 or K685_RS0109795 or K685_RS0114665 or WP_004147366.1 or K685_RS0112370 or WP_004222103.1 or K685_RS0120760 or K685_RS0109795 or K685_RS0114665 | -
GALK: Galactokinase | ATP + D-Galactose => ADP + D-galactopyranose 1-phosphate + H+ | cytoplasm | 2.7.1.6 | WP_004176842.1 or K685_RS0118815 | -
GALT: Galactose-1-Phosphate Uridylyltransferase | D-galactopyranose 1-phosphate + H+ + UTP <=> Diphosphate + UDP-D-galactose(2-) | cytoplasm | 2.7.7.10, 2.7.7.64 | K685_RS0118820 or WP_002895147.1 | -
UDPG4E: UDPglucose 4-Epimerase | UDPglucose <=> UDP-D-galactose(2-) | cytoplasm | 5.1.3.2 | WP_004183448.1 or K685_RS0118825 | -
UGLT: UDPglucose-Hexose-1-Phosphate Uridylyltransferase | D-galactopyranose 1-phosphate + UDPglucose <=> D-Glucose 1-phosphate + UDP-D-galactose(2-) | cytoplasm | 2.7.7.12 | - | -
GALU: UTP-Glucose-1-Phosphate Uridylyltransferase | D-Glucose 1-phosphate + H+ + UTP <=> Diphosphate + UDPglucose | cytoplasm | 2.7.7.9 | K685_RS0116375 or K685_RS0124280 or WP_001055540.1 or WP_002910105.1 | -
LHAH: 1,4-Lactone hydroxyacylhydrolase | 1,4-Lactone + H2O <=> 4-Hydroxyacid + H+ | cytoplasm | - | WP_002889433.1 | -